pcSecPichia (edkerk/pcSecYeastSpecies): Reactions with no subsystem (part 80 of 128)
Organism: Komagataella phaffii GS115
18061 reactions and 849 genes.

14189. PAS_chr4_0021_ERNG_FLIII_NG_Rot2p_complex ER Glycan trimming III (PAS_chr4_0021_ERNG_FLIII_NG_sec_Rot2p_complex)
   H2O + PAS_chr4_0021_G1M9 → D-Glucose + PAS_chr4_0021_M9  (endoplasmic reticulum)

14190. PAS_chr4_0021_ERNG_FLIV_NG_Mns1p_complex ER demanosylation I (PAS_chr4_0021_ERNG_FLIV_NG_sec_Mns1p_complex)
   H2O + PAS_chr4_0021_M9 → D-Mannose + PAS_chr4_0021_M8  (endoplasmic reticulum)

14191. PAS_chr4_0021_M8_COPII_TransM_ERGL1B_sec_Sec12p_Sar1p_Sec23p_Sec24p_Bet1p_Bos1p_complex Pre budding complex forming for soluble proteins (PAS_chr4_0021_COPII_TransM_ERGL1B_sec_Sec12p_Sar1p_Sec23p_Sec24p_Bet1p_Bos1p_complex)
   H2O + GTP + PAS_chr4_0021_M8 → Phosphate + H+ + GDP + PAS_chr4_0021_M8_COP_coated  (endoplasmic reticulum)

14192. PAS_chr4_0021_M8_COPII_TransM_ERGL1B_sec_Sec12p_Sar1p_Shl23p_Lst1p_Bet1p_Bos1p_complex Pre budding complex forming for soluble proteins (PAS_chr4_0021_COPII_TransM_ERGL1B_sec_Sec12p_Sar1p_Shl23p_Lst1p_Bet1p_Bos1p_complex)
   H2O + GTP + PAS_chr4_0021_M8 → Phosphate + H+ + GDP + PAS_chr4_0021_M8_COP_coated  (endoplasmic reticulum)

14193. PAS chr4 0021 M9 ERAD misfold sec Kar2p complex (PAS_chr4_0021_misfold_ERAD_sec_Kar2p_complex)
   14 ATP + 14 H2O + PAS_chr4_0021_M9 → 14 ADP + 14 Phosphate + 14 H+ + PAS_chr4_0021_M9_misf  (endoplasmic reticulum)

14194. PAS chr4 0021 M9 ERAD2B (PAS_chr4_0021_ERAD2B)
   PAS_chr4_0021_M9_misf → PAS_chr4_0021_M9_misf_G1  (endoplasmic reticulum)

14195. PAS_chr4_0021_M9_ER demanosylation_s_ERAD3A_sec_Mns1p_complex (PAS_chr4_0021_ERAD3A_sec_Mns1p_complex)
   H2O + PAS_chr4_0021_M9_misf_G1 → D-Mannose + PAS_chr4_0021_M9_misf_G2  (endoplasmic reticulum)

14196. PAS_chr4_0021_M9_ERNG_FL_NG_Htm1p_Pdi1P complex ER demanosylation (PAS_chr4_0021_ERAD4A_sec_Mnl1p_Pdi1p_complex)
   H2O + PAS_chr4_0021_M9_misf_G2 → D-Mannose + PAS_chr4_0021_M9_misf_G3  (endoplasmic reticulum)

14197. PAS chr4 0021 M9 GPImisfoldII (PAS_chr4_0021_ERAD5B)
   PAS_chr4_0021_M9_misf_G3 → PAS_chr4_0021_M9_misf_G4  (endoplasmic reticulum)

14198. PAS_chr4_0021_M9_Survaliancecplx formation of misfoled protein_Yos9p_Hrd3p_Hrd1p_Usa1p_Der1p (PAS_chr4_0021_ERADL_sec_Ubc6p_Ubc7p_Yos9p_Hrd1p_Hrd3p_Der1p_Usa1p_complex)
   PAS_chr4_0021_M9_misf_G4 → PAS_chr4_0021_M9_misf_G5  (endoplasmic reticulum)

14199. PAS chr4 0021 M9 cycle accumulation (PAS_chr4_0021_cycle_accumulation)
   PAS_chr4_0021_M9_misf → PAS_chr4_0021_M9_misf2  (endoplasmic reticulum)

14200. PAS chr4 0021 M9 cycle accumulation sec acc kar2p complex (PAS_chr4_0021_cycle_accumulation_sec_acc_Kar2p_complex)
   140 ATP + 140 H2O + PAS_chr4_0021_M9_misf2 → 140 ADP + 140 Phosphate + 140 H+ + PAS_chr4_0021_M9_misfolding_acc  (endoplasmic reticulum)

14201. PAS_chr4_0023 folding into c (PAS_chr4_0023_folding_c)
   PAS_chr4_0023_peptide → PAS_chr4_0023_folding  (cytoplasm)

14202. PAS_chr4_0023 Misfolding (PAS_chr4_0023_misfold_c)
   PAS_chr4_0023_folding → PAS_chr4_0023_misfolding  (cytoplasm)

14203. PAS_chr4_0023 Misfolding (PAS_chr4_0023_degradation_misfolding_c)
   PAS_chr4_0023_misfolding → PAS_chr4_0023_subunit  (cytoplasm)

14204. r_PAS_chr4_0023_subunit_degradation
   386 H2O + 386 ATP + PAS_chr4_0023_subunit → 386 H+ + 386 Phosphate + 11 L-Glutamine + 22 L-Glutamate + 386 ADP + 3 L-Methionine + 23 L-Serine + 16 L-Alanine + 18 L-Aspartate + 18 Glycine + 16 L-Asparagine + 12 L-Arginine + 2 L-Tryptophan + 14 L-Phenylalanine + 18 L-Lysine + 10 L-Tyrosine + 15 L-Threonine + 4 L-Cysteine + 26 L-Leucine + 10 L-Histidine + 30 L-Valine + 9 L-Proline + 21 L-Isoleucine  (cytoplasm)

14205. PAS_chr4_0043 folding into c (PAS_chr4_0043_folding_c)
   PAS_chr4_0043_peptide → PAS_chr4_0043_folding  (cytoplasm)

14206. PAS_chr4_0043 Misfolding (PAS_chr4_0043_misfold_c)
   PAS_chr4_0043_folding → PAS_chr4_0043_misfolding  (cytoplasm)

14207. PAS_chr4_0043 Misfolding (PAS_chr4_0043_degradation_misfolding_c)
   PAS_chr4_0043_misfolding → PAS_chr4_0043_subunit  (cytoplasm)

14208. r_PAS_chr4_0043_subunit_degradation
   651 H2O + 651 ATP + PAS_chr4_0043_subunit → 651 H+ + 651 Phosphate + 11 L-Glutamine + 33 L-Glutamate + 651 ADP + 7 L-Methionine + 20 L-Serine + 48 L-Alanine + 25 L-Aspartate + 48 Glycine + 33 L-Asparagine + 16 L-Arginine + 6 L-Tryptophan + 21 L-Phenylalanine + 33 L-Lysine + 16 L-Tyrosine + 31 L-Threonine + 4 L-Cysteine + 39 L-Leucine + 8 L-Histidine + 40 L-Valine + 23 L-Proline + 40 L-Isoleucine  (cytoplasm)

14209. PAS_chr4_0050 folding into c (PAS_chr4_0050_folding_c)
   PAS_chr4_0050_peptide → PAS_chr4_0050_folding  (cytoplasm)

14210. PAS_chr4_0050 Misfolding (PAS_chr4_0050_misfold_c)
   PAS_chr4_0050_folding → PAS_chr4_0050_misfolding  (cytoplasm)

14211. PAS_chr4_0050 Misfolding (PAS_chr4_0050_degradation_misfolding_c)
   PAS_chr4_0050_misfolding → PAS_chr4_0050_subunit  (cytoplasm)

14212. r_PAS_chr4_0050_subunit_degradation
   366 H2O + 366 ATP + PAS_chr4_0050_subunit → 366 H+ + 366 Phosphate + 14 L-Glutamine + 25 L-Glutamate + 366 ADP + 5 L-Methionine + 17 L-Serine + 23 L-Alanine + 18 L-Aspartate + 8 Glycine + 15 L-Asparagine + 16 L-Arginine + 2 L-Tryptophan + 12 L-Phenylalanine + 20 L-Lysine + 12 L-Tyrosine + 12 L-Threonine + 2 L-Cysteine + 26 L-Leucine + 3 L-Histidine + 19 L-Valine + 16 L-Proline + 18 L-Isoleucine  (cytoplasm)

14213. PAS_chr4_0052_Post_translation_PSTA_sec_RAC_complex
   PAS_chr4_0052_peptide → PAS_chr4_0052_translocate_1  (cytoplasm)

14214. PAS_chr4_0052_Post_translation_PSTA_sec_Ssa1_Ydj1_Snl1_complex
   H2O + ATP + PAS_chr4_0052_translocate_1 → H+ + Phosphate + ADP + PAS_chr4_0052_translocate_2  (cytoplasm)

14215. PAS_chr4_0052_Post_translation_PSTA_sec_SEC61SEC63C_complex
   PAS_chr4_0052_translocate_2 → PAS_chr4_0052_translocate_3  (cytoplasm)

14216. PAS_chr4_0052_ERNG_NG_OSTC_complex ER N-glycosylation (PAS_chr4_0052_ERNG_NG_sec_OSTC_complex)
   3 (Glc)3(GlcNAc)2(Man)9(PP-Dol)1 + PAS_chr4_0052 → 3 Dolichyl phosphate + PAS_chr4_0052_G3M9  (endoplasmic reticulum)

14217. PAS_chr4_0052_ERNG_FLI_NG_Cwh41p_complex ER Glycan trimming I (PAS_chr4_0052_ERNG_FLI_NG_sec_Cwh41p_complex)
   3 H2O + PAS_chr4_0052_G3M9 → 3 D-Glucose + PAS_chr4_0052_G2M9  (endoplasmic reticulum)

14218. PAS_chr4_0052_ERNG_FLII_NG_Rot2p_complex ER Glycan trimming II (PAS_chr4_0052_ERNG_FLII_NG_sec_Rot2p_complex)
   3 H2O + PAS_chr4_0052_G2M9 → 3 D-Glucose + PAS_chr4_0052_G1M9  (endoplasmic reticulum)

14219. PAS_chr4_0052_ERNG_FLIII_NG_Rot2p_complex ER Glycan trimming III (PAS_chr4_0052_ERNG_FLIII_NG_sec_Rot2p_complex)
   3 H2O + PAS_chr4_0052_G1M9 → 3 D-Glucose + PAS_chr4_0052_M9  (endoplasmic reticulum)

14220. PAS_chr4_0052_ERNG_FLIV_NG_Mns1p_complex ER demanosylation I (PAS_chr4_0052_ERNG_FLIV_NG_sec_Mns1p_complex)
   3 H2O + PAS_chr4_0052_M9 → 3 D-Mannose + PAS_chr4_0052_M8  (endoplasmic reticulum)

14221. PAS_chr4_0052_M8_COPII_TransM_ERGL1B_sec_Sec12p_Sar1p_Sec23p_Sec24p_Bet1p_Bos1p_complex Pre budding complex forming for soluble proteins (PAS_chr4_0052_COPII_TransM_ERGL1B_sec_Sec12p_Sar1p_Sec23p_Sec24p_Bet1p_Bos1p_complex)
   H2O + GTP + PAS_chr4_0052_M8 → Phosphate + H+ + GDP + PAS_chr4_0052_M8_COP_coated  (endoplasmic reticulum)

14222. PAS_chr4_0052_M8_COPII_TransM_ERGL1B_sec_Sec12p_Sar1p_Shl23p_Lst1p_Bet1p_Bos1p_complex Pre budding complex forming for soluble proteins (PAS_chr4_0052_COPII_TransM_ERGL1B_sec_Sec12p_Sar1p_Shl23p_Lst1p_Bet1p_Bos1p_complex)
   H2O + GTP + PAS_chr4_0052_M8 → Phosphate + H+ + GDP + PAS_chr4_0052_M8_COP_coated  (endoplasmic reticulum)

14223. PAS chr4 0052 M9 ERAD misfold sec Kar2p complex (PAS_chr4_0052_misfold_ERAD_sec_Kar2p_complex)
   11 ATP + 11 H2O + PAS_chr4_0052_M9 → 11 ADP + 11 Phosphate + 11 H+ + PAS_chr4_0052_M9_misf  (endoplasmic reticulum)

14224. PAS chr4 0052 M9 ERAD2B (PAS_chr4_0052_ERAD2B)
   PAS_chr4_0052_M9_misf → PAS_chr4_0052_M9_misf_G1  (endoplasmic reticulum)

14225. PAS_chr4_0052_M9_ER demanosylation_s_ERAD3A_sec_Mns1p_complex (PAS_chr4_0052_ERAD3A_sec_Mns1p_complex)
   3 H2O + PAS_chr4_0052_M9_misf_G1 → 3 D-Mannose + PAS_chr4_0052_M9_misf_G2  (endoplasmic reticulum)

14226. PAS_chr4_0052_M9_ERNG_FL_NG_Htm1p_Pdi1P complex ER demanosylation (PAS_chr4_0052_ERAD4A_sec_Mnl1p_Pdi1p_complex)
   3 H2O + PAS_chr4_0052_M9_misf_G2 → 3 D-Mannose + PAS_chr4_0052_M9_misf_G3  (endoplasmic reticulum)

14227. PAS chr4 0052 M9 GPImisfoldII (PAS_chr4_0052_ERAD5B)
   PAS_chr4_0052_M9_misf_G3 → PAS_chr4_0052_M9_misf_G4  (endoplasmic reticulum)

14228. PAS chr4 0052 M9 sec Ubc6p Ubc7p Hrd1p Hrd3p Der1p complex (PAS_chr4_0052_ERADM_sec_Ubc6p_Ubc7p_Hrd1p_Hrd3p_Der1p_complex)
   PAS_chr4_0052_M9_misf_G4 → PAS_chr4_0052_M9_misf_G5  (endoplasmic reticulum)

14229. PAS chr4 0052 M9 ERADM2 sec Ubc6p Ubc7p Doa10p complex (PAS_chr4_0052_ERADM2_sec_Ubc6p_Ubc7p_Doa10p_complex)
   PAS_chr4_0052_M9_misf_G4 → PAS_chr4_0052_M9_misf_G5  (endoplasmic reticulum)

14230. PAS chr4 0052 M9 cycle accumulation (PAS_chr4_0052_cycle_accumulation)
   PAS_chr4_0052_M9_misf → PAS_chr4_0052_M9_misf2  (endoplasmic reticulum)

14231. PAS chr4 0052 M9 cycle accumulation sec acc kar2p complex (PAS_chr4_0052_cycle_accumulation_sec_acc_Kar2p_complex)
   110 ATP + 110 H2O + PAS_chr4_0052_M9_misf2 → 110 ADP + 110 Phosphate + 110 H+ + PAS_chr4_0052_M9_misfolding_acc  (endoplasmic reticulum)

14232. PAS_chr4_0055_Post_translation_PSTA_sec_RAC_complex
   PAS_chr4_0055_peptide → PAS_chr4_0055_translocate_1  (cytoplasm)

14233. PAS_chr4_0055_Post_translation_PSTA_sec_Ssa1_Ydj1_Snl1_complex
   H2O + ATP + PAS_chr4_0055_translocate_1 → H+ + Phosphate + ADP + PAS_chr4_0055_translocate_2  (cytoplasm)

14234. PAS_chr4_0055_Post_translation_PSTA_sec_SEC61SEC63C_complex
   PAS_chr4_0055_translocate_2 → PAS_chr4_0055_translocate_3  (cytoplasm)

14235. PAS_chr4_0060 folding into c (PAS_chr4_0060_folding_c)
   PAS_chr4_0060_peptide → PAS_chr4_0060_folding  (cytoplasm)

14236. PAS_chr4_0060 Misfolding (PAS_chr4_0060_misfold_c)
   PAS_chr4_0060_folding → PAS_chr4_0060_misfolding  (cytoplasm)

14237. PAS_chr4_0060 Misfolding (PAS_chr4_0060_degradation_misfolding_c)
   PAS_chr4_0060_misfolding → PAS_chr4_0060_subunit  (cytoplasm)

14238. r_PAS_chr4_0060_subunit_degradation
   202 H2O + 202 ATP + PAS_chr4_0060_subunit → 202 H+ + 202 Phosphate + 6 L-Glutamine + 13 L-Glutamate + 202 ADP + 7 L-Methionine + 4 L-Serine + 5 L-Alanine + 7 L-Aspartate + 14 Glycine + 9 L-Asparagine + 6 L-Arginine + L-Tryptophan + 6 L-Phenylalanine + 13 L-Lysine + 6 L-Tyrosine + 6 L-Threonine + 3 L-Cysteine + 12 L-Leucine + 4 L-Histidine + 12 L-Valine + 7 L-Proline + 16 L-Isoleucine  (cytoplasm)

14239. PAS_chr4_0063_Post_translation_PSTA_sec_RAC_complex
   PAS_chr4_0063_peptide → PAS_chr4_0063_translocate_1  (cytoplasm)

14240. PAS_chr4_0063_Post_translation_PSTA_sec_Ssa1_Ydj1_Snl1_complex
   H2O + ATP + PAS_chr4_0063_translocate_1 → H+ + Phosphate + ADP + PAS_chr4_0063_translocate_2  (cytoplasm)

14241. PAS_chr4_0063_Post_translation_PSTA_sec_SEC61SEC63C_complex
   PAS_chr4_0063_translocate_2 → PAS_chr4_0063_translocate_3  (cytoplasm)

14242. PAS_chr4_0063_ERNG_NG_OSTC_complex ER N-glycosylation (PAS_chr4_0063_ERNG_NG_sec_OSTC_complex)
   (Glc)3(GlcNAc)2(Man)9(PP-Dol)1 + PAS_chr4_0063 → Dolichyl phosphate + PAS_chr4_0063_G3M9  (endoplasmic reticulum)

14243. PAS_chr4_0063_ERNG_FLI_NG_Cwh41p_complex ER Glycan trimming I (PAS_chr4_0063_ERNG_FLI_NG_sec_Cwh41p_complex)
   H2O + PAS_chr4_0063_G3M9 → D-Glucose + PAS_chr4_0063_G2M9  (endoplasmic reticulum)

14244. PAS_chr4_0063_ERNG_FLII_NG_Rot2p_complex ER Glycan trimming II (PAS_chr4_0063_ERNG_FLII_NG_sec_Rot2p_complex)
   H2O + PAS_chr4_0063_G2M9 → D-Glucose + PAS_chr4_0063_G1M9  (endoplasmic reticulum)

14245. PAS_chr4_0063_ERNG_FLIII_NG_Rot2p_complex ER Glycan trimming III (PAS_chr4_0063_ERNG_FLIII_NG_sec_Rot2p_complex)
   H2O + PAS_chr4_0063_G1M9 → D-Glucose + PAS_chr4_0063_M9  (endoplasmic reticulum)

14246. PAS_chr4_0063_ERNG_FLIV_NG_Mns1p_complex ER demanosylation I (PAS_chr4_0063_ERNG_FLIV_NG_sec_Mns1p_complex)
   H2O + PAS_chr4_0063_M9 → D-Mannose + PAS_chr4_0063_M8  (endoplasmic reticulum)

14247. PAS_chr4_0063_M8_COPII_TransM_ERGL1B_sec_Sec12p_Sar1p_Sec23p_Sec24p_Bet1p_Bos1p_complex Pre budding complex forming for soluble proteins (PAS_chr4_0063_COPII_TransM_ERGL1B_sec_Sec12p_Sar1p_Sec23p_Sec24p_Bet1p_Bos1p_complex)
   H2O + GTP + PAS_chr4_0063_M8 → Phosphate + H+ + GDP + PAS_chr4_0063_M8_COP_coated  (endoplasmic reticulum)

14248. PAS_chr4_0063_M8_COPII_TransM_ERGL1B_sec_Sec12p_Sar1p_Shl23p_Lst1p_Bet1p_Bos1p_complex Pre budding complex forming for soluble proteins (PAS_chr4_0063_COPII_TransM_ERGL1B_sec_Sec12p_Sar1p_Shl23p_Lst1p_Bet1p_Bos1p_complex)
   H2O + GTP + PAS_chr4_0063_M8 → Phosphate + H+ + GDP + PAS_chr4_0063_M8_COP_coated  (endoplasmic reticulum)

14249. PAS chr4 0063 M9 ERAD misfold sec Kar2p complex (PAS_chr4_0063_misfold_ERAD_sec_Kar2p_complex)
   12 ATP + 12 H2O + PAS_chr4_0063_M9 → 12 ADP + 12 Phosphate + 12 H+ + PAS_chr4_0063_M9_misf  (endoplasmic reticulum)

14250. PAS chr4 0063 M9 ERAD2B (PAS_chr4_0063_ERAD2B)
   PAS_chr4_0063_M9_misf → PAS_chr4_0063_M9_misf_G1  (endoplasmic reticulum)

14251. PAS_chr4_0063_M9_ER demanosylation_s_ERAD3A_sec_Mns1p_complex (PAS_chr4_0063_ERAD3A_sec_Mns1p_complex)
   H2O + PAS_chr4_0063_M9_misf_G1 → D-Mannose + PAS_chr4_0063_M9_misf_G2  (endoplasmic reticulum)

14252. PAS_chr4_0063_M9_ERNG_FL_NG_Htm1p_Pdi1P complex ER demanosylation (PAS_chr4_0063_ERAD4A_sec_Mnl1p_Pdi1p_complex)
   H2O + PAS_chr4_0063_M9_misf_G2 → D-Mannose + PAS_chr4_0063_M9_misf_G3  (endoplasmic reticulum)

14253. PAS chr4 0063 M9 GPImisfoldII (PAS_chr4_0063_ERAD5B)
   PAS_chr4_0063_M9_misf_G3 → PAS_chr4_0063_M9_misf_G4  (endoplasmic reticulum)

14254. PAS chr4 0063 M9 sec Ubc6p Ubc7p Hrd1p Hrd3p Der1p complex (PAS_chr4_0063_ERADM_sec_Ubc6p_Ubc7p_Hrd1p_Hrd3p_Der1p_complex)
   PAS_chr4_0063_M9_misf_G4 → PAS_chr4_0063_M9_misf_G5  (endoplasmic reticulum)

14255. PAS chr4 0063 M9 ERADM2 sec Ubc6p Ubc7p Doa10p complex (PAS_chr4_0063_ERADM2_sec_Ubc6p_Ubc7p_Doa10p_complex)
   PAS_chr4_0063_M9_misf_G4 → PAS_chr4_0063_M9_misf_G5  (endoplasmic reticulum)

14256. PAS chr4 0063 M9 cycle accumulation (PAS_chr4_0063_cycle_accumulation)
   PAS_chr4_0063_M9_misf → PAS_chr4_0063_M9_misf2  (endoplasmic reticulum)

14257. PAS chr4 0063 M9 cycle accumulation sec acc kar2p complex (PAS_chr4_0063_cycle_accumulation_sec_acc_Kar2p_complex)
   120 ATP + 120 H2O + PAS_chr4_0063_M9_misf2 → 120 ADP + 120 Phosphate + 120 H+ + PAS_chr4_0063_M9_misfolding_acc  (endoplasmic reticulum)

14258. PAS_chr4_0065 folding into c (PAS_chr4_0065_folding_c)
   PAS_chr4_0065_peptide → PAS_chr4_0065_folding  (cytoplasm)

14259. PAS_chr4_0065 Misfolding (PAS_chr4_0065_misfold_c)
   PAS_chr4_0065_folding → PAS_chr4_0065_misfolding  (cytoplasm)

14260. PAS_chr4_0065 Misfolding (PAS_chr4_0065_degradation_misfolding_c)
   PAS_chr4_0065_misfolding → PAS_chr4_0065_subunit  (cytoplasm)

14261. r_PAS_chr4_0065_subunit_degradation
   442 H2O + 442 ATP + PAS_chr4_0065_subunit → 442 H+ + 442 Phosphate + 12 L-Glutamine + 22 L-Glutamate + 442 ADP + 11 L-Methionine + 17 L-Serine + 26 L-Alanine + 20 L-Aspartate + 25 Glycine + 16 L-Asparagine + 14 L-Arginine + 3 L-Tryptophan + 14 L-Phenylalanine + 26 L-Lysine + 18 L-Tyrosine + 15 L-Threonine + 8 L-Cysteine + 32 L-Leucine + 5 L-Histidine + 19 L-Valine + 16 L-Proline + 22 L-Isoleucine  (cytoplasm)

14262. PAS_chr4_0081 folding into c (PAS_chr4_0081_folding_c)
   PAS_chr4_0081_peptide → PAS_chr4_0081_folding  (cytoplasm)

14263. PAS_chr4_0081 Misfolding (PAS_chr4_0081_misfold_c)
   PAS_chr4_0081_folding → PAS_chr4_0081_misfolding  (cytoplasm)

14264. PAS_chr4_0081 Misfolding (PAS_chr4_0081_degradation_misfolding_c)
   PAS_chr4_0081_misfolding → PAS_chr4_0081_subunit  (cytoplasm)

14265. r_PAS_chr4_0081_subunit_degradation
   305 H2O + 305 ATP + PAS_chr4_0081_subunit → 305 H+ + 305 Phosphate + 7 L-Glutamine + 16 L-Glutamate + 305 ADP + 6 L-Methionine + 14 L-Serine + 12 L-Alanine + 14 L-Aspartate + 19 Glycine + 15 L-Asparagine + 4 L-Arginine + 9 L-Phenylalanine + 17 L-Lysine + 3 L-Tyrosine + 19 L-Threonine + 2 L-Cysteine + 20 L-Leucine + 5 L-Histidine + 28 L-Valine + 5 L-Proline + 21 L-Isoleucine  (cytoplasm)

14266. PAS_chr4_0111_Post_translation_PSTA_sec_RAC_complex
   PAS_chr4_0111_peptide → PAS_chr4_0111_translocate_1  (cytoplasm)

14267. PAS_chr4_0111_Post_translation_PSTA_sec_Ssa1_Ydj1_Snl1_complex
   H2O + ATP + PAS_chr4_0111_translocate_1 → H+ + Phosphate + ADP + PAS_chr4_0111_translocate_2  (cytoplasm)

14268. PAS_chr4_0111_Post_translation_PSTA_sec_SEC61SEC63C_complex
   PAS_chr4_0111_translocate_2 → PAS_chr4_0111_translocate_3  (cytoplasm)

14269. PAS_chr4_0111_ERNG_NG_OSTC_complex ER N-glycosylation (PAS_chr4_0111_ERNG_NG_sec_OSTC_complex)
   2 (Glc)3(GlcNAc)2(Man)9(PP-Dol)1 + PAS_chr4_0111 → 2 Dolichyl phosphate + PAS_chr4_0111_G3M9  (endoplasmic reticulum)

14270. PAS_chr4_0111_ERNG_FLI_NG_Cwh41p_complex ER Glycan trimming I (PAS_chr4_0111_ERNG_FLI_NG_sec_Cwh41p_complex)
   2 H2O + PAS_chr4_0111_G3M9 → 2 D-Glucose + PAS_chr4_0111_G2M9  (endoplasmic reticulum)

14271. PAS_chr4_0111_ERNG_FLII_NG_Rot2p_complex ER Glycan trimming II (PAS_chr4_0111_ERNG_FLII_NG_sec_Rot2p_complex)
   2 H2O + PAS_chr4_0111_G2M9 → 2 D-Glucose + PAS_chr4_0111_G1M9  (endoplasmic reticulum)

14272. PAS_chr4_0111_ERNG_FLIII_NG_Rot2p_complex ER Glycan trimming III (PAS_chr4_0111_ERNG_FLIII_NG_sec_Rot2p_complex)
   2 H2O + PAS_chr4_0111_G1M9 → 2 D-Glucose + PAS_chr4_0111_M9  (endoplasmic reticulum)

14273. PAS_chr4_0111_ERNG_FLIV_NG_Mns1p_complex ER demanosylation I (PAS_chr4_0111_ERNG_FLIV_NG_sec_Mns1p_complex)
   2 H2O + PAS_chr4_0111_M9 → 2 D-Mannose + PAS_chr4_0111_M8  (endoplasmic reticulum)

14274. PAS_chr4_0111_M8_COPII_TransM_ERGL1B_sec_Sec12p_Sar1p_Sec23p_Sec24p_Bet1p_Bos1p_complex Pre budding complex forming for soluble proteins (PAS_chr4_0111_COPII_TransM_ERGL1B_sec_Sec12p_Sar1p_Sec23p_Sec24p_Bet1p_Bos1p_complex)
   H2O + GTP + PAS_chr4_0111_M8 → Phosphate + H+ + GDP + PAS_chr4_0111_M8_COP_coated  (endoplasmic reticulum)

14275. PAS_chr4_0111_M8_COPII_TransM_ERGL1B_sec_Sec12p_Sar1p_Shl23p_Lst1p_Bet1p_Bos1p_complex Pre budding complex forming for soluble proteins (PAS_chr4_0111_COPII_TransM_ERGL1B_sec_Sec12p_Sar1p_Shl23p_Lst1p_Bet1p_Bos1p_complex)
   H2O + GTP + PAS_chr4_0111_M8 → Phosphate + H+ + GDP + PAS_chr4_0111_M8_COP_coated  (endoplasmic reticulum)

14276. PAS chr4 0111 M9 ERAD misfold sec Kar2p complex (PAS_chr4_0111_misfold_ERAD_sec_Kar2p_complex)
   14 ATP + 14 H2O + PAS_chr4_0111_M9 → 14 ADP + 14 Phosphate + 14 H+ + PAS_chr4_0111_M9_misf  (endoplasmic reticulum)

14277. PAS chr4 0111 M9 ERAD2B (PAS_chr4_0111_ERAD2B)
   PAS_chr4_0111_M9_misf → PAS_chr4_0111_M9_misf_G1  (endoplasmic reticulum)

14278. PAS_chr4_0111_M9_ER demanosylation_s_ERAD3A_sec_Mns1p_complex (PAS_chr4_0111_ERAD3A_sec_Mns1p_complex)
   2 H2O + PAS_chr4_0111_M9_misf_G1 → 2 D-Mannose + PAS_chr4_0111_M9_misf_G2  (endoplasmic reticulum)

14279. PAS_chr4_0111_M9_ERNG_FL_NG_Htm1p_Pdi1P complex ER demanosylation (PAS_chr4_0111_ERAD4A_sec_Mnl1p_Pdi1p_complex)
   2 H2O + PAS_chr4_0111_M9_misf_G2 → 2 D-Mannose + PAS_chr4_0111_M9_misf_G3  (endoplasmic reticulum)

14280. PAS chr4 0111 M9 GPImisfoldII (PAS_chr4_0111_ERAD5B)
   PAS_chr4_0111_M9_misf_G3 → PAS_chr4_0111_M9_misf_G4  (endoplasmic reticulum)

14281. PAS chr4 0111 M9 sec Ubc6p Ubc7p Hrd1p Hrd3p Der1p complex (PAS_chr4_0111_ERADM_sec_Ubc6p_Ubc7p_Hrd1p_Hrd3p_Der1p_complex)
   PAS_chr4_0111_M9_misf_G4 → PAS_chr4_0111_M9_misf_G5  (endoplasmic reticulum)

14282. PAS chr4 0111 M9 ERADM2 sec Ubc6p Ubc7p Doa10p complex (PAS_chr4_0111_ERADM2_sec_Ubc6p_Ubc7p_Doa10p_complex)
   PAS_chr4_0111_M9_misf_G4 → PAS_chr4_0111_M9_misf_G5  (endoplasmic reticulum)

14283. PAS chr4 0111 M9 cycle accumulation (PAS_chr4_0111_cycle_accumulation)
   PAS_chr4_0111_M9_misf → PAS_chr4_0111_M9_misf2  (endoplasmic reticulum)

14284. PAS chr4 0111 M9 cycle accumulation sec acc kar2p complex (PAS_chr4_0111_cycle_accumulation_sec_acc_Kar2p_complex)
   140 ATP + 140 H2O + PAS_chr4_0111_M9_misf2 → 140 ADP + 140 Phosphate + 140 H+ + PAS_chr4_0111_M9_misfolding_acc  (endoplasmic reticulum)

14285. PAS_chr4_0112 folding into c (PAS_chr4_0112_folding_c)
   PAS_chr4_0112_peptide → PAS_chr4_0112_folding  (cytoplasm)

14286. PAS_chr4_0112 Misfolding (PAS_chr4_0112_misfold_c)
   PAS_chr4_0112_folding → PAS_chr4_0112_misfolding  (cytoplasm)

14287. PAS_chr4_0112 Misfolding (PAS_chr4_0112_degradation_misfolding_c)
   PAS_chr4_0112_misfolding → PAS_chr4_0112_subunit  (cytoplasm)

14288. r_PAS_chr4_0112_subunit_degradation
   483 H2O + 483 ATP + PAS_chr4_0112_subunit → 483 H+ + 483 Phosphate + 13 L-Glutamine + 23 L-Glutamate + 483 ADP + 13 L-Methionine + 30 L-Serine + 28 L-Alanine + 23 L-Aspartate + 23 Glycine + 19 L-Asparagine + 19 L-Arginine + 2 L-Tryptophan + 15 L-Phenylalanine + 21 L-Lysine + 10 L-Tyrosine + 21 L-Threonine + 7 L-Cysteine + 32 L-Leucine + 13 L-Histidine + 26 L-Valine + 16 L-Proline + 19 L-Isoleucine  (cytoplasm)

14289. PAS_chr4_0137 folding into c (PAS_chr4_0137_folding_c)
   PAS_chr4_0137_peptide → PAS_chr4_0137_folding  (cytoplasm)

14290. PAS_chr4_0137 Misfolding (PAS_chr4_0137_misfold_c)
   PAS_chr4_0137_folding → PAS_chr4_0137_misfolding  (cytoplasm)

14291. PAS_chr4_0137 Misfolding (PAS_chr4_0137_degradation_misfolding_c)
   PAS_chr4_0137_misfolding → PAS_chr4_0137_subunit  (cytoplasm)

14292. r_PAS_chr4_0137_subunit_degradation
   955 H2O + 955 ATP + PAS_chr4_0137_subunit → 955 H+ + 955 Phosphate + 21 L-Glutamine + 51 L-Glutamate + 955 ADP + 9 L-Methionine + 56 L-Serine + 39 L-Alanine + 53 L-Aspartate + 31 Glycine + 38 L-Asparagine + 23 L-Arginine + 7 L-Tryptophan + 33 L-Phenylalanine + 56 L-Lysine + 35 L-Tyrosine + 39 L-Threonine + 7 L-Cysteine + 81 L-Leucine + 21 L-Histidine + 55 L-Valine + 36 L-Proline + 45 L-Isoleucine  (cytoplasm)

14293. PAS_chr4_0147 folding into c (PAS_chr4_0147_folding_c)
   PAS_chr4_0147_peptide → PAS_chr4_0147_folding  (cytoplasm)

14294. PAS_chr4_0147 Misfolding (PAS_chr4_0147_misfold_c)
   PAS_chr4_0147_folding → PAS_chr4_0147_misfolding  (cytoplasm)

14295. PAS_chr4_0147 Misfolding (PAS_chr4_0147_degradation_misfolding_c)
   PAS_chr4_0147_misfolding → PAS_chr4_0147_subunit  (cytoplasm)

14296. r_PAS_chr4_0147_subunit_degradation
   600 H2O + 600 ATP + PAS_chr4_0147_subunit → 600 H+ + 600 Phosphate + 19 L-Glutamine + 24 L-Glutamate + 600 ADP + 6 L-Methionine + 38 L-Serine + 28 L-Alanine + 31 L-Aspartate + 29 Glycine + 20 L-Asparagine + 17 L-Arginine + 5 L-Tryptophan + 28 L-Phenylalanine + 30 L-Lysine + 18 L-Tyrosine + 25 L-Threonine + 5 L-Cysteine + 42 L-Leucine + 8 L-Histidine + 29 L-Valine + 28 L-Proline + 33 L-Isoleucine  (cytoplasm)

14297. PAS_chr4_0149 signal peptide recognition (PAS_chr4_0149_co_translation_TC_sec_SRPC_complex)
   PAS_chr4_0149_peptide → PAS_chr4_0149_translocate_1  (cytoplasm)

14298. PAS_chr4_0149 signal peptide recognition (PAS_chr4_0149_co_translation_TC_sec_SRC_complex)
   PAS_chr4_0149_translocate_1 → PAS_chr4_0149_translocate_2  (cytoplasm)

14299. Biding of PAS_chr4_0149-SRPC-SRC to the translocator SEC61C SRCPC and SRC dissociation (PAS_chr4_0149_co_translation_TC_sec_SEC61C_complex)
   2 H2O + 2 GTP + PAS_chr4_0149_translocate_2 → H+ + 2 Phosphate + 2 GDP + PAS_chr4_0149_translocate_3  (cytoplasm)

14300. Biding of PAS_chr4_0149-SRPC-SRC to the translocator SEC61C alternative SRCPC and SRC dissociation (PAS_chr4_0149_co_translation_TC_sec_SSH1C_complex)
   2 H2O + 2 GTP + PAS_chr4_0149_translocate_2 → H+ + 2 Phosphate + 2 GDP + PAS_chr4_0149_translocate_3  (cytoplasm)

14301. PAS_chr4_0149_ERNG_NG_OSTC_complex ER N-glycosylation (PAS_chr4_0149_ERNG_NG_sec_OSTC_complex)
   2 (Glc)3(GlcNAc)2(Man)9(PP-Dol)1 + PAS_chr4_0149 → 2 Dolichyl phosphate + PAS_chr4_0149_G3M9  (endoplasmic reticulum)

14302. PAS_chr4_0149_ERNG_FLI_NG_Cwh41p_complex ER Glycan trimming I (PAS_chr4_0149_ERNG_FLI_NG_sec_Cwh41p_complex)
   2 H2O + PAS_chr4_0149_G3M9 → 2 D-Glucose + PAS_chr4_0149_G2M9  (endoplasmic reticulum)

14303. PAS_chr4_0149_ERNG_FLII_NG_Rot2p_complex ER Glycan trimming II (PAS_chr4_0149_ERNG_FLII_NG_sec_Rot2p_complex)
   2 H2O + PAS_chr4_0149_G2M9 → 2 D-Glucose + PAS_chr4_0149_G1M9  (endoplasmic reticulum)

14304. PAS_chr4_0149_ERNG_FLIII_NG_Rot2p_complex ER Glycan trimming III (PAS_chr4_0149_ERNG_FLIII_NG_sec_Rot2p_complex)
   2 H2O + PAS_chr4_0149_G1M9 → 2 D-Glucose + PAS_chr4_0149_M9  (endoplasmic reticulum)

14305. PAS_chr4_0149_ERNG_FLIV_NG_Mns1p_complex ER demanosylation I (PAS_chr4_0149_ERNG_FLIV_NG_sec_Mns1p_complex)
   2 H2O + PAS_chr4_0149_M9 → 2 D-Mannose + PAS_chr4_0149_M8  (endoplasmic reticulum)

14306. PAS_chr4_0149_M8_COPII_TransM_ERGL1B_sec_Sec12p_Sar1p_Sec23p_Sec24p_Bet1p_Bos1p_complex Pre budding complex forming for soluble proteins (PAS_chr4_0149_COPII_TransM_ERGL1B_sec_Sec12p_Sar1p_Sec23p_Sec24p_Bet1p_Bos1p_complex)
   H2O + GTP + PAS_chr4_0149_M8 → Phosphate + H+ + GDP + PAS_chr4_0149_M8_COP_coated  (endoplasmic reticulum)

14307. PAS_chr4_0149_M8_COPII_TransM_ERGL1B_sec_Sec12p_Sar1p_Shl23p_Lst1p_Bet1p_Bos1p_complex Pre budding complex forming for soluble proteins (PAS_chr4_0149_COPII_TransM_ERGL1B_sec_Sec12p_Sar1p_Shl23p_Lst1p_Bet1p_Bos1p_complex)
   H2O + GTP + PAS_chr4_0149_M8 → Phosphate + H+ + GDP + PAS_chr4_0149_M8_COP_coated  (endoplasmic reticulum)

14308. PAS chr4 0149 M9 ERAD misfold sec Kar2p complex (PAS_chr4_0149_misfold_ERAD_sec_Kar2p_complex)
   7 ATP + 7 H2O + PAS_chr4_0149_M9 → 7 ADP + 7 Phosphate + 7 H+ + PAS_chr4_0149_M9_misf  (endoplasmic reticulum)

14309. PAS chr4 0149 M9 ERAD2B (PAS_chr4_0149_ERAD2B)
   PAS_chr4_0149_M9_misf → PAS_chr4_0149_M9_misf_G1  (endoplasmic reticulum)

14310. PAS_chr4_0149_M9_ER demanosylation_s_ERAD3A_sec_Mns1p_complex (PAS_chr4_0149_ERAD3A_sec_Mns1p_complex)
   2 H2O + PAS_chr4_0149_M9_misf_G1 → 2 D-Mannose + PAS_chr4_0149_M9_misf_G2  (endoplasmic reticulum)

14311. PAS_chr4_0149_M9_ERNG_FL_NG_Htm1p_Pdi1P complex ER demanosylation (PAS_chr4_0149_ERAD4A_sec_Mnl1p_Pdi1p_complex)
   2 H2O + PAS_chr4_0149_M9_misf_G2 → 2 D-Mannose + PAS_chr4_0149_M9_misf_G3  (endoplasmic reticulum)

14312. PAS chr4 0149 M9 GPImisfoldII (PAS_chr4_0149_ERAD5B)
   PAS_chr4_0149_M9_misf_G3 → PAS_chr4_0149_M9_misf_G4  (endoplasmic reticulum)

14313. PAS chr4 0149 M9 sec Ubc6p Ubc7p Hrd1p Hrd3p Der1p complex (PAS_chr4_0149_ERADM_sec_Ubc6p_Ubc7p_Hrd1p_Hrd3p_Der1p_complex)
   PAS_chr4_0149_M9_misf_G4 → PAS_chr4_0149_M9_misf_G5  (endoplasmic reticulum)

14314. PAS chr4 0149 M9 ERADM2 sec Ubc6p Ubc7p Doa10p complex (PAS_chr4_0149_ERADM2_sec_Ubc6p_Ubc7p_Doa10p_complex)
   PAS_chr4_0149_M9_misf_G4 → PAS_chr4_0149_M9_misf_G5  (endoplasmic reticulum)

14315. PAS chr4 0149 M9 cycle accumulation (PAS_chr4_0149_cycle_accumulation)
   PAS_chr4_0149_M9_misf → PAS_chr4_0149_M9_misf2  (endoplasmic reticulum)

14316. PAS chr4 0149 M9 cycle accumulation sec acc kar2p complex (PAS_chr4_0149_cycle_accumulation_sec_acc_Kar2p_complex)
   70 ATP + 70 H2O + PAS_chr4_0149_M9_misf2 → 70 ADP + 70 Phosphate + 70 H+ + PAS_chr4_0149_M9_misfolding_acc  (endoplasmic reticulum)

14317. PAS_chr4_0150 folding into c (PAS_chr4_0150_folding_c)
   PAS_chr4_0150_peptide → PAS_chr4_0150_folding  (cytoplasm)

14318. PAS_chr4_0150 Misfolding (PAS_chr4_0150_misfold_c)
   PAS_chr4_0150_folding → PAS_chr4_0150_misfolding  (cytoplasm)

14319. PAS_chr4_0150 Misfolding (PAS_chr4_0150_degradation_misfolding_c)
   PAS_chr4_0150_misfolding → PAS_chr4_0150_subunit  (cytoplasm)

14320. r_PAS_chr4_0150_subunit_degradation
   674 H2O + 674 ATP + PAS_chr4_0150_subunit → 674 H+ + 674 Phosphate + 12 L-Glutamine + 34 L-Glutamate + 674 ADP + 12 L-Methionine + 40 L-Serine + 41 L-Alanine + 31 L-Aspartate + 29 Glycine + 20 L-Asparagine + 22 L-Arginine + 3 L-Tryptophan + 14 L-Phenylalanine + 35 L-Lysine + 14 L-Tyrosine + 37 L-Threonine + 6 L-Cysteine + 44 L-Leucine + 14 L-Histidine + 48 L-Valine + 19 L-Proline + 45 L-Isoleucine  (cytoplasm)

14321. PAS_chr4_0153 signal peptide recognition (PAS_chr4_0153_co_translation_TC_sec_SRPC_complex)
   PAS_chr4_0153_peptide → PAS_chr4_0153_translocate_1  (cytoplasm)

14322. PAS_chr4_0153 signal peptide recognition (PAS_chr4_0153_co_translation_TC_sec_SRC_complex)
   PAS_chr4_0153_translocate_1 → PAS_chr4_0153_translocate_2  (cytoplasm)

14323. Biding of PAS_chr4_0153-SRPC-SRC to the translocator SEC61C SRCPC and SRC dissociation (PAS_chr4_0153_co_translation_TC_sec_SEC61C_complex)
   2 H2O + 2 GTP + PAS_chr4_0153_translocate_2 → H+ + 2 Phosphate + 2 GDP + PAS_chr4_0153_translocate_3  (cytoplasm)

14324. Biding of PAS_chr4_0153-SRPC-SRC to the translocator SEC61C alternative SRCPC and SRC dissociation (PAS_chr4_0153_co_translation_TC_sec_SSH1C_complex)
   2 H2O + 2 GTP + PAS_chr4_0153_translocate_2 → H+ + 2 Phosphate + 2 GDP + PAS_chr4_0153_translocate_3  (cytoplasm)

14325. PAS_chr4_0167 folding into c (PAS_chr4_0167_folding_c)
   PAS_chr4_0167_peptide → PAS_chr4_0167_folding  (cytoplasm)

14326. PAS_chr4_0167 Misfolding (PAS_chr4_0167_misfold_c)
   PAS_chr4_0167_folding → PAS_chr4_0167_misfolding  (cytoplasm)

14327. PAS_chr4_0167 Misfolding (PAS_chr4_0167_degradation_misfolding_c)
   PAS_chr4_0167_misfolding → PAS_chr4_0167_subunit  (cytoplasm)

14328. r_PAS_chr4_0167_subunit_degradation
   1574 H2O + 1574 ATP + PAS_chr4_0167_subunit → 1574 H+ + 1574 Phosphate + 37 L-Glutamine + 93 L-Glutamate + 1574 ADP + 21 L-Methionine + 132 L-Serine + 65 L-Alanine + 72 L-Aspartate + 71 Glycine + 49 L-Asparagine + 62 L-Arginine + 16 L-Tryptophan + 58 L-Phenylalanine + 83 L-Lysine + 42 L-Tyrosine + 71 L-Threonine + 11 L-Cysteine + 105 L-Leucine + 25 L-Histidine + 75 L-Valine + 53 L-Proline + 71 L-Isoleucine  (cytoplasm)

14329. PAS_chr4_0173 folding into c (PAS_chr4_0173_folding_c)
   PAS_chr4_0173_peptide → PAS_chr4_0173_folding  (cytoplasm)

14330. PAS_chr4_0173 Misfolding (PAS_chr4_0173_misfold_c)
   PAS_chr4_0173_folding → PAS_chr4_0173_misfolding  (cytoplasm)

14331. PAS_chr4_0173 Misfolding (PAS_chr4_0173_degradation_misfolding_c)
   PAS_chr4_0173_misfolding → PAS_chr4_0173_subunit  (cytoplasm)

14332. r_PAS_chr4_0173_subunit_degradation
   2381 H2O + 2381 ATP + PAS_chr4_0173_subunit → 2381 H+ + 2381 Phosphate + 65 L-Glutamine + 118 L-Glutamate + 2381 ADP + 32 L-Methionine + 125 L-Serine + 141 L-Alanine + 111 L-Aspartate + 149 Glycine + 66 L-Asparagine + 66 L-Arginine + 25 L-Tryptophan + 74 L-Phenylalanine + 127 L-Lysine + 63 L-Tyrosine + 92 L-Threonine + 23 L-Cysteine + 154 L-Leucine + 31 L-Histidine + 161 L-Valine + 106 L-Proline + 104 L-Isoleucine  (cytoplasm)

14333. PAS_chr4_0191 folding into c (PAS_chr4_0191_folding_c)
   PAS_chr4_0191_peptide → PAS_chr4_0191_folding  (cytoplasm)

14334. PAS_chr4_0191 Misfolding (PAS_chr4_0191_misfold_c)
   PAS_chr4_0191_folding → PAS_chr4_0191_misfolding  (cytoplasm)

14335. PAS_chr4_0191 Misfolding (PAS_chr4_0191_degradation_misfolding_c)
   PAS_chr4_0191_misfolding → PAS_chr4_0191_subunit  (cytoplasm)

14336. r_PAS_chr4_0191_subunit_degradation
   755 H2O + 755 ATP + PAS_chr4_0191_subunit → 755 H+ + 755 Phosphate + 18 L-Glutamine + 31 L-Glutamate + 755 ADP + 16 L-Methionine + 26 L-Serine + 40 L-Alanine + 43 L-Aspartate + 31 Glycine + 27 L-Asparagine + 26 L-Arginine + 9 L-Tryptophan + 19 L-Phenylalanine + 41 L-Lysine + 22 L-Tyrosine + 39 L-Threonine + 6 L-Cysteine + 58 L-Leucine + 16 L-Histidine + 42 L-Valine + 36 L-Proline + 36 L-Isoleucine  (cytoplasm)

14337. PAS_chr4_0196 folding into c (PAS_chr4_0196_folding_c)
   PAS_chr4_0196_peptide → PAS_chr4_0196_folding  (cytoplasm)

14338. PAS_chr4_0196 Misfolding (PAS_chr4_0196_misfold_c)
   PAS_chr4_0196_folding → PAS_chr4_0196_misfolding  (cytoplasm)

14339. PAS_chr4_0196 Misfolding (PAS_chr4_0196_degradation_misfolding_c)
   PAS_chr4_0196_misfolding → PAS_chr4_0196_subunit  (cytoplasm)

14340. r_PAS_chr4_0196_subunit_degradation
   664 H2O + 664 ATP + PAS_chr4_0196_subunit → 664 H+ + 664 Phosphate + 16 L-Glutamine + 37 L-Glutamate + 664 ADP + 8 L-Methionine + 47 L-Serine + 28 L-Alanine + 29 L-Aspartate + 31 Glycine + 30 L-Asparagine + 23 L-Arginine + 8 L-Tryptophan + 26 L-Phenylalanine + 36 L-Lysine + 12 L-Tyrosine + 32 L-Threonine + 2 L-Cysteine + 47 L-Leucine + 13 L-Histidine + 34 L-Valine + 21 L-Proline + 32 L-Isoleucine  (cytoplasm)

14341. PAS_chr4_0197 folding into c (PAS_chr4_0197_folding_c)
   PAS_chr4_0197_peptide → PAS_chr4_0197_folding  (cytoplasm)

14342. PAS_chr4_0197 Misfolding (PAS_chr4_0197_misfold_c)
   PAS_chr4_0197_folding → PAS_chr4_0197_misfolding  (cytoplasm)

14343. PAS_chr4_0197 Misfolding (PAS_chr4_0197_degradation_misfolding_c)
   PAS_chr4_0197_misfolding → PAS_chr4_0197_subunit  (cytoplasm)

14344. r_PAS_chr4_0197_subunit_degradation
   520 H2O + 520 ATP + PAS_chr4_0197_subunit → 520 H+ + 520 Phosphate + 9 L-Glutamine + 36 L-Glutamate + 520 ADP + 13 L-Methionine + 25 L-Serine + 37 L-Alanine + 30 L-Aspartate + 13 Glycine + 24 L-Asparagine + 13 L-Arginine + 6 L-Tryptophan + 31 L-Phenylalanine + 34 L-Lysine + 9 L-Tyrosine + 14 L-Threonine + 6 L-Cysteine + 38 L-Leucine + 9 L-Histidine + 23 L-Valine + 10 L-Proline + 21 L-Isoleucine  (cytoplasm)

14345. PAS_chr4_0198_Post_translation_PSTA_sec_RAC_complex
   PAS_chr4_0198_peptide → PAS_chr4_0198_translocate_1  (cytoplasm)

14346. PAS_chr4_0198_Post_translation_PSTA_sec_Ssa1_Ydj1_Snl1_complex
   H2O + ATP + PAS_chr4_0198_translocate_1 → H+ + Phosphate + ADP + PAS_chr4_0198_translocate_2  (cytoplasm)

14347. PAS_chr4_0198_Post_translation_PSTA_sec_SEC61SEC63C_complex
   PAS_chr4_0198_translocate_2 → PAS_chr4_0198_translocate_3  (cytoplasm)

14348. PAS_chr4_0198_ERNG_NG_OSTC_complex ER N-glycosylation (PAS_chr4_0198_ERNG_NG_sec_OSTC_complex)
   (Glc)3(GlcNAc)2(Man)9(PP-Dol)1 + PAS_chr4_0198 → Dolichyl phosphate + PAS_chr4_0198_G3M9  (endoplasmic reticulum)

14349. PAS_chr4_0198_ERNG_FLI_NG_Cwh41p_complex ER Glycan trimming I (PAS_chr4_0198_ERNG_FLI_NG_sec_Cwh41p_complex)
   H2O + PAS_chr4_0198_G3M9 → D-Glucose + PAS_chr4_0198_G2M9  (endoplasmic reticulum)

14350. PAS_chr4_0198_ERNG_FLII_NG_Rot2p_complex ER Glycan trimming II (PAS_chr4_0198_ERNG_FLII_NG_sec_Rot2p_complex)
   H2O + PAS_chr4_0198_G2M9 → D-Glucose + PAS_chr4_0198_G1M9  (endoplasmic reticulum)

14351. PAS_chr4_0198_ERNG_FLIII_NG_Rot2p_complex ER Glycan trimming III (PAS_chr4_0198_ERNG_FLIII_NG_sec_Rot2p_complex)
   H2O + PAS_chr4_0198_G1M9 → D-Glucose + PAS_chr4_0198_M9  (endoplasmic reticulum)

14352. PAS_chr4_0198_ERNG_FLIV_NG_Mns1p_complex ER demanosylation I (PAS_chr4_0198_ERNG_FLIV_NG_sec_Mns1p_complex)
   H2O + PAS_chr4_0198_M9 → D-Mannose + PAS_chr4_0198_M8  (endoplasmic reticulum)

14353. PAS_chr4_0198_M8_s_COPII_normal_ERGL1A_sec_Sec12p_Sar1p_Sec23p_Sec24p_Erv29p_Bet1p_Bos1p_complex Pre budding complex forming for soluble proteins (PAS_chr4_0198_COPII_normal_ERGL1A_sec_Sec12p_Sar1p_Sec23p_Sec24p_Erv29p_Bet1p_Bos1p_complex)
   H2O + GTP + PAS_chr4_0198_M8 → Phosphate + H+ + GDP + PAS_chr4_0198_M8_COP_coated  (endoplasmic reticulum)

14354. PAS_chr4_0198_M8_s_COPII_normal_ERGL1A_sec_Sec12p_Sar1p_Shl23p_Lst1p_Erv29p_Bet1p_Bos1p_complex Pre budding complex forming for soluble proteins (PAS_chr4_0198_COPII_normal_ERGL1A_sec_Sec12p_Sar1p_Shl23p_Lst1p_Erv29p_Bet1p_Bos1p_complex)
   H2O + GTP + PAS_chr4_0198_M8 → Phosphate + H+ + GDP + PAS_chr4_0198_M8_COP_coated  (endoplasmic reticulum)

14355. PAS chr4 0198 M9 ERAD misfold sec Kar2p complex (PAS_chr4_0198_misfold_ERAD_sec_Kar2p_complex)
   5 ATP + 5 H2O + PAS_chr4_0198_M9 → 5 ADP + 5 Phosphate + 5 H+ + PAS_chr4_0198_M9_misf  (endoplasmic reticulum)

14356. PAS chr4 0198 M9 ERAD2B (PAS_chr4_0198_ERAD2B)
   PAS_chr4_0198_M9_misf → PAS_chr4_0198_M9_misf_G1  (endoplasmic reticulum)

14357. PAS_chr4_0198_M9_ER demanosylation_s_ERAD3A_sec_Mns1p_complex (PAS_chr4_0198_ERAD3A_sec_Mns1p_complex)
   H2O + PAS_chr4_0198_M9_misf_G1 → D-Mannose + PAS_chr4_0198_M9_misf_G2  (endoplasmic reticulum)

14358. PAS_chr4_0198_M9_ERNG_FL_NG_Htm1p_Pdi1P complex ER demanosylation (PAS_chr4_0198_ERAD4A_sec_Mnl1p_Pdi1p_complex)
   H2O + PAS_chr4_0198_M9_misf_G2 → D-Mannose + PAS_chr4_0198_M9_misf_G3  (endoplasmic reticulum)

14359. PAS chr4 0198 M9 GPImisfoldII (PAS_chr4_0198_ERAD5B)
   PAS_chr4_0198_M9_misf_G3 → PAS_chr4_0198_M9_misf_G4  (endoplasmic reticulum)

14360. PAS_chr4_0198_M9_Survaliancecplx formation of misfoled protein_Yos9p_Hrd3p_Hrd1p_Usa1p_Der1p (PAS_chr4_0198_ERADL_sec_Ubc6p_Ubc7p_Yos9p_Hrd1p_Hrd3p_Der1p_Usa1p_complex)
   PAS_chr4_0198_M9_misf_G4 → PAS_chr4_0198_M9_misf_G5  (endoplasmic reticulum)

14361. PAS chr4 0198 M9 cycle accumulation (PAS_chr4_0198_cycle_accumulation)
   PAS_chr4_0198_M9_misf → PAS_chr4_0198_M9_misf2  (endoplasmic reticulum)

14362. PAS chr4 0198 M9 cycle accumulation sec acc kar2p complex (PAS_chr4_0198_cycle_accumulation_sec_acc_Kar2p_complex)
   50 ATP + 50 H2O + PAS_chr4_0198_M9_misf2 → 50 ADP + 50 Phosphate + 50 H+ + PAS_chr4_0198_M9_misfolding_acc  (endoplasmic reticulum)

14363. PAS_chr4_0212 folding into c (PAS_chr4_0212_folding_c)
   PAS_chr4_0212_peptide → PAS_chr4_0212_folding  (cytoplasm)

14364. PAS_chr4_0212 Misfolding (PAS_chr4_0212_misfold_c)
   PAS_chr4_0212_folding → PAS_chr4_0212_misfolding  (cytoplasm)

14365. PAS_chr4_0212 Misfolding (PAS_chr4_0212_degradation_misfolding_c)
   PAS_chr4_0212_misfolding → PAS_chr4_0212_subunit  (cytoplasm)

14366. r_PAS_chr4_0212_subunit_degradation
   282 H2O + 282 ATP + PAS_chr4_0212_subunit → 282 H+ + 282 Phosphate + 3 L-Glutamine + 17 L-Glutamate + 282 ADP + 2 L-Methionine + 15 L-Serine + 20 L-Alanine + 13 L-Aspartate + 19 Glycine + 11 L-Asparagine + 9 L-Arginine + L-Tryptophan + 11 L-Phenylalanine + 20 L-Lysine + 6 L-Tyrosine + 6 L-Threonine + 20 L-Leucine + L-Histidine + 26 L-Valine + 6 L-Proline + 12 L-Isoleucine  (cytoplasm)

14367. PAS_chr4_0226 folding into c (PAS_chr4_0226_folding_c)
   PAS_chr4_0226_peptide → PAS_chr4_0226_folding  (cytoplasm)

14368. PAS_chr4_0226 Misfolding (PAS_chr4_0226_misfold_c)
   PAS_chr4_0226_folding → PAS_chr4_0226_misfolding  (cytoplasm)

14369. PAS_chr4_0226 Misfolding (PAS_chr4_0226_degradation_misfolding_c)
   PAS_chr4_0226_misfolding → PAS_chr4_0226_subunit  (cytoplasm)